Citric acid cycle in Streptococcus salivarius M18
Subsystem of AGORA2 Streptococcus salivarius M18, a genome-scale metabolic model of Streptococcus salivarius M18, version 2.01. It holds 8 reactions and 8 genes.

1. ATP-Citrate Lyase, EC 2.3.3.8, 4.1.3.6
   ATP + Citrate + Coenzyme A → Acetyl-CoA + ADP + Oxaloacetate + hydrogenphosphate  (cytosol)
   Genes: WP_002886626.1

2. Oxaloacetate synthase, reversible, EC 2.3.3.1, 2.3.3.3, 4.1.3.7
   Citrate + Coenzyme A + proton ⇌ Acetyl-CoA + Water + Oxaloacetate  (cytosol)
   Genes: 1074494.5.1126.peg

3. ITP oxaloacetate carboxy lyase adding ITP phosphoenolpyruvate forming, irreversible
   ITP(3-) + Oxaloacetate → Carbon dioxide + IDP(3-) + Phosphoenolpyruvate  (cytosol)
   Genes: SSALIVM18_RS04075 or WP_004182390.1

4. aconitase (half-reaction A, Citrate hydro-lyase), EC 4.2.1.3
   Citrate ⇌ cis-Aconitate + Water  (cytosol)
   Genes: unknown gene and (SSALIVM18_RS05955 or WP_004182713.1)

5. aconitase (half-reaction B, Isocitrate hydro-lyase), EC 4.2.1.3
   cis-Aconitate + Water ⇌ Isocitrate  (cytosol)
   Genes: (WP_004182713.1 or SSALIVM18_RS05955) and unknown gene

6. Isocitrate Dehydrogenase (NADP), EC 1.1.1.42
   Isocitrate + Nicotinamide adenine dinucleotide phosphate → 2-Oxoglutarate + Carbon dioxide + Nicotinamide adenine dinucleotide phosphate - reduced  (cytosol)
   Genes: 1074494.5.1125_7.peg

7. fumarate reductase, EC 1.3.99.1
   2-Demethylmenaquinol 8 + Fumarate → 2-Demethylmenaquinone 8 + Succinate  (cytosol)
   Genes: unknown genes and SSALIVM18_RS02980 and unknown genes

8. succinate dehydrogenase, EC 1.3.5.2
   Flavin adenine dinucleotide oxidized + Succinate ⇌ Flavin adenine dinucleotide reduced + Fumarate  (cytosol)
   Genes: SSALIVM18_RS02980

Genes: WP_002886626.1, SSALIVM18_RS05955, WP_004182713.1, SSALIVM18_RS02980, 1074494.5.1125_7.peg, SSALIVM18_RS04075, WP_004182390.1, 1074494.5.1126.peg